One subsystem of 380_genome (pavan-kumar-s/community_modelling), a genome-scale metabolic model of an organism or community that the file does not name: 53 reactions and 18 genes.

1. ATP:pyruvate 2-O-phosphotransferase, EC 2.7.1.40
   H+ + ADP + Phosphoenolpyruvate => Pyruvate + ATP  (cytosol)
   Genes: NODE_6_69991_71403 or NODE_7_87592_89058

2. Acetyl-CoA:formate C-acetyltransferase, EC 2.3.1.54
   Pyruvate + CoA => Formate + Acetyl-CoA  (cytosol)
   Genes: NODE_10_21287_19068 or NODE_9_56739_58961

3. acetaldehyde:NAD+ oxidoreductase (CoA-acetylating), EC 1.2.1.10
   NAD + CoA + Acetaldehyde <=> H+ + NADH + Acetyl-CoA  (cytosol)
   Genes: NODE_12_46181_47563

4. acetyl-CoA:phosphate acetyltransferase, EC 2.3.1.8
   Phosphate + Acetyl-CoA <=> CoA + Acetylphosphate  (cytosol)
   Genes: NODE_7_119518_120504

5. ATP:acetate phosphotransferase, EC 2.7.2.1
   ATP + Acetate <=> ADP + Acetylphosphate  (cytosol)
   Genes: NODE_7_120730_121917

6. acetyl-CoA:oxaloacetate C-acetyltransferase (thioester-hydrolysing), EC 2.3.3.16, 2.3.3.1, 4.1.3.7
   H2O + Acetyl-CoA + Oxaloacetate => H+ + CoA + Citrate  (cytosol)
   Genes: NODE_4_212010_213377 or NODE_6_214241_216010

7. citrate hydroxymutase, EC 4.2.1.3, 4.2.1.4
   Citrate <=> Isocitrate  (cytosol)
   Genes: NODE_2_123020_120867

8. Isocitrate:NADP+ oxidoreductase (decarboxylating), EC 1.1.1.42
   NADP + Isocitrate => CO2 + 2-Oxoglutarate + NADPH  (cytosol)
   Genes: NODE_4_191650_192843

9. Isocitrate:NADP+ oxidoreductase (decarboxylating), EC 1.1.1.42
   NADP + Isocitrate <=> H+ + NADPH + Oxalosuccinate  (cytosol)
   Genes: NODE_4_191650_192843

10. oxalosuccinate carboxy-lyase (2-oxoglutarate-forming), EC 1.1.1.42
   H+ + Oxalosuccinate => CO2 + 2-Oxoglutarate  (cytosol)
   Genes: NODE_4_191650_192843

11. Isocitrate:NADP+ oxidoreductase, EC 1.1.1.42
   NADP + D-threo-Isocitric acid <=> H+ + NADPH + Oxalosuccinate  (cytosol)
   Genes: NODE_4_191650_192843

12. Isocitrate:NADP+ oxidoreductase, EC 1.1.1.42
   NADP + D-erythro-Isocitric acid <=> H+ + NADPH + Oxalosuccinate  (cytosol)
   Genes: NODE_4_191650_192843

13. isocitrate hydro-lyase (cis-aconitate-forming), EC 4.2.1.3, 4.2.1.4
   Isocitrate <=> H2O + cis-Aconitate  (cytosol)
   Genes: NODE_2_123020_120867

14. citrate hydro-lyase (cis-aconitate-forming), EC 4.2.1.3, 4.2.1.4
   Citrate <=> H2O + cis-Aconitate  (cytosol)
   Genes: NODE_2_123020_120867

15. isocitrate hydro-lyase (cis-aconitate-forming), EC 4.2.1.3, 4.2.1.4
   D-threo-Isocitric acid <=> H2O + cis-Aconitate  (cytosol)
   Genes: NODE_2_123020_120867

16. isocitrate hydro-lyase (cis-aconitate-forming), EC 4.2.1.3, 4.2.1.4
   D-erythro-Isocitric acid <=> H2O + cis-Aconitate  (cytosol)
   Genes: NODE_2_123020_120867

17. citrate hydroxymutase, EC 4.2.1.3, 4.2.1.4
   Citrate <=> D-threo-Isocitric acid  (cytosol)
   Genes: NODE_2_123020_120867

18. Isocitrate:NADP+ oxidoreductase (decarboxylating), EC 1.1.1.42
   NADP + D-threo-Isocitric acid => CO2 + 2-Oxoglutarate + NADPH  (cytosol)
   Genes: NODE_4_191650_192843

19. citrate hydroxymutase, EC 4.2.1.3, 4.2.1.4
   Citrate <=> D-erythro-Isocitric acid  (cytosol)
   Genes: NODE_2_123020_120867

20. Isocitrate:NADP+ oxidoreductase (decarboxylating), EC 1.1.1.42
   NADP + D-erythro-Isocitric acid => CO2 + 2-Oxoglutarate + NADPH  (cytosol)
   Genes: NODE_4_191650_192843

21. (R)-Lactate:NAD+ oxidoreductase, EC 1.1.1.28
   NAD + D-Lactate <=> H+ + Pyruvate + NADH  (cytosol)
   Genes: NODE_16_26969_25992

22. phosphate:oxaloacetate carboxy-lyase (adding phosphate;phosphoenolpyruvate-forming), EC 4.1.1.31
   H2O + CO2 + Phosphoenolpyruvate => Phosphate + H+ + Oxaloacetate  (cytosol)

23. GTP:pyruvate 2-O-phosphotransferase, EC 2.7.1.40
   H+ + Phosphoenolpyruvate + GDP => Pyruvate + GTP  (cytosol)
   Genes: NODE_6_69991_71403 or NODE_7_87592_89058

24. CTP:pyruvate 2-O-phosphotransferase, EC 2.7.1.40
   H+ + Phosphoenolpyruvate + CDP => Pyruvate + CTP  (cytosol)
   Genes: NODE_6_69991_71403 or NODE_7_87592_89058

25. UTP:pyruvate 2-O-phosphotransferase, EC 2.7.1.40
   H+ + UDP + Phosphoenolpyruvate => Pyruvate + UTP  (cytosol)
   Genes: NODE_6_69991_71403 or NODE_7_87592_89058

26. ITP:pyruvate 2-O-phosphotransferase, EC 2.7.1.40
   H+ + Phosphoenolpyruvate + IDP => Pyruvate + ITP  (cytosol)
   Genes: NODE_6_69991_71403 or NODE_7_87592_89058

27. Ethanol:NAD+ oxidoreductase, EC 1.1.1.1
   NAD + Ethanol <=> H+ + NADH + Acetaldehyde  (cytosol)
   Genes: NODE_16_11568_10426 or NODE_3_194775_195821 or NODE_5_193755_192700 or NODE_6_270223_272793

28. Glycerol:NAD+ oxidoreductase, EC 1.1.1.21, 1.1.1.139
   NAD + Glycerol <=> H+ + NADH + D-Glyceraldehyde  (cytosol)
   Genes: NODE_16_11568_10426 or NODE_21_24611_25450 or NODE_3_194775_195821 or NODE_5_193755_192700 or NODE_6_270223_272793

29. (S)-malate hydro-lyase (fumarate-forming), EC 4.2.1.2
   L-Malate <=> H2O + Fumarate  (cytosol)
   Genes: NODE_6_184768_186015

30. fumarate reductase, EC 1.3.5.1
   Fumarate + Menaquinol 8 => Succinate + Menaquinone 8  (cytosol)

31. succinate dehydrogenase (menaquinol 7:0 proton), EC 1.3.5.1
   Fumarate [cytosol] + mql7 [extracellular space] <=> Succinate [cytosol] + Menaquinone 7 [extracellular space]

32. fumarate reductase, EC 1.3.5.1
   Fumarate + 2-Demethylmenaquinol 8 => Succinate + 2-Demethylmenaquinone 8  (cytosol)

33. succinate dehydrogenase (methylmenaquinol 7: 0proton), EC 1.3.5.1
   Fumarate [cytosol] + methymenaquinol 7 [extracellular space] => Succinate [cytosol] + methylmenaquinone 7 [extracellular space]

34. dATP:pyruvate 2-O-phosphotransferase, EC 2.7.1.40
   H+ + Phosphoenolpyruvate + dADP => Pyruvate + dATP  (cytosol)
   Genes: NODE_6_69991_71403 or NODE_7_87592_89058

35. butanal:NAD+ oxidoreductase (CoA-acylating), EC 1.2.1.57
   NAD + CoA + Butanal <=> H+ + NADH + Butyryl-CoA  (cytosol)
   Genes: NODE_12_46181_47563 or NODE_6_270223_272793

36. dGTP:pyruvate 2-O-phosphotransferase, EC 2.7.1.40
   H+ + Phosphoenolpyruvate + dGDP => Pyruvate + dGTP  (cytosol)
   Genes: NODE_6_69991_71403 or NODE_7_87592_89058

37. Retinol:NAD+ oxidoreductase, EC 1.1.1.1
   NAD + Retinol <=> H+ + NADH + Retinal  (cytosol)
   Genes: NODE_16_11568_10426 or NODE_3_194775_195821 or NODE_5_193755_192700 or NODE_6_270223_272793

38. NTP:pyruvate O2-phosphotransferase, EC 2.7.1.40
   H+ + Phosphoenolpyruvate + NDP => Pyruvate + NTP  (cytosol)
   Genes: NODE_6_69991_71403 or NODE_7_87592_89058

39. Propane-1,3-diol:NAD+ 1-oxidoreductase, EC 1.1.1.1
   H+ + NADH + Propanal <=> NAD + Optal  (cytosol)
   Genes: NODE_16_11568_10426 or NODE_3_194775_195821 or NODE_5_193755_192700 or NODE_6_270223_272793

40. Phenylethylalcohol:NAD+ oxidoreductase, EC 1.1.1.1
   NAD + 2-phenylethanol <=> H+ + NADH + alpha-Tolualdehyde  (cytosol)
   Genes: NODE_16_11568_10426 or NODE_3_194775_195821 or NODE_5_193755_192700 or NODE_6_270223_272793

41. 4-Hydroxyphenylethanol:NAD+ oxidoreductase, EC 1.1.1.1
   NAD + Tyrosol <=> H+ + NADH + 4-Hydroxyphenylacetaldehyde  (cytosol)
   Genes: NODE_16_11568_10426 or NODE_3_194775_195821 or NODE_5_193755_192700 or NODE_6_270223_272793

42. rxn03282, EC 1.1.1.1
   NAD + 5beta-Cholestane-3alpha,7alpha,26-triol <=> H+ + NADH + 3alpha,7alpha-Dihydroxy-5beta-cholestan-26-al  (cytosol)
   Genes: NODE_16_11568_10426 or NODE_3_194775_195821 or NODE_5_193755_192700 or NODE_6_270223_272793

43. 3,4-Dihydroxyphenylethyleneglycol:NAD+ oxidoreductase, EC 1.1.1.1
   NAD + 3,4-Dihydroxyphenylethyleneglycol <=> H+ + NADH + 3,4-Dihydroxymandelaldehyde  (cytosol)
   Genes: NODE_16_11568_10426 or NODE_3_194775_195821 or NODE_5_193755_192700 or NODE_6_270223_272793

44. 3-Methylbutanol:NAD(P) oxidoreductase, EC 1.1.1.1
   NAD + Isoamyl alcohol <=> H+ + NADH + 3-Methylbutanal  (cytosol)
   Genes: NODE_16_11568_10426 or NODE_3_194775_195821 or NODE_5_193755_192700 or NODE_6_270223_272793

45. 1-hydroxymethylnaphthalene:NAD+ oxidoreductase, EC 1.1.1.1
   NAD + 1-Naphthalenemethanol <=> H+ + NADH + 1-Naphthaldehyde  (cytosol)
   Genes: NODE_16_11568_10426 or NODE_3_194775_195821 or NODE_5_193755_192700 or NODE_6_270223_272793

46. (2-naphthyl)methanol:NAD+ oxidoreductase, EC 1.1.1.1
   NAD + (2-Naphthyl)methanol <=> H+ + NADH + 2-Naphthaldehyde  (cytosol)
   Genes: NODE_16_11568_10426 or NODE_3_194775_195821 or NODE_5_193755_192700 or NODE_6_270223_272793

47. propanoyl-CoA:formate C-propanoyltransferase, EC 2.3.1.54
   CoA + 2-Oxobutyrate => Formate + Propionyl-CoA  (cytosol)
   Genes: NODE_10_21287_19068 or NODE_9_56739_58961

48. Trichloroethanol:NAD+ oxidoreductase, EC 1.1.1.1
   H+ + NADH + Chloral hydrate => H2O + NAD + Trichloroethanol  (cytosol)
   Genes: NODE_16_11568_10426 or NODE_3_194775_195821 or NODE_5_193755_192700 or NODE_6_270223_272793

49. alcophosphamide:NAD+ oxidoreductase, EC 1.1.1.1
   H+ + NADH + Aldophosphamide <=> NAD + Alcophosphamide  (cytosol)
   Genes: NODE_16_11568_10426 or NODE_3_194775_195821 or NODE_5_193755_192700 or NODE_6_270223_272793

50. 2-phenyl-1,3-propanediol monocarbamate:NAD+ oxidoreductase, EC 1.1.1.1
   NAD + 2-Phenyl-1,3-propanediol monocarbamate <=> H+ + NADH + 3-Carbamoyl-2-phenylpropionaldehyde  (cytosol)
   Genes: NODE_16_11568_10426 or NODE_3_194775_195821 or NODE_5_193755_192700 or NODE_6_270223_272793

51. 4-hydroxy-5-phenyltetrahydro-1,3-oxazin-2-one:NAD+ oxidoreductase, EC 1.1.1.1
   NAD + 4-Hydroxy-5-phenyltetrahydro-1,3-oxazin-2-one <=> H+ + NADH + 5-Phenyl-1,3-oxazinane-2,4-dione  (cytosol)
   Genes: NODE_16_11568_10426 or NODE_3_194775_195821 or NODE_5_193755_192700 or NODE_6_270223_272793

52. trans-3-Chloro-2-propene-1-ol:NAD+ oxidoreductase, EC 1.1.1.1
   NAD + trans-3-Chloro-2-propene-1-ol <=> H+ + NADH + 3-Chloroallyl aldehyde  (cytosol)
   Genes: NODE_16_11568_10426 or NODE_3_194775_195821 or NODE_5_193755_192700 or NODE_6_270223_272793

53. cis-3-Chloro-2-propene-1-ol:NAD+ oxidoreductase, EC 1.1.1.1
   NAD + cis-3-Chloro-2-propene-1-ol <=> H+ + NADH + cis-3-Chloroallyl aldehyde  (cytosol)
   Genes: NODE_16_11568_10426 or NODE_3_194775_195821 or NODE_5_193755_192700 or NODE_6_270223_272793

Subsystem: mixed acid fermentation